Pterin metabolism|Methanopterin biosynthesis2|tRNA modification Archaea Henri|Folate Biosynthesis|Queuosine-Archaeosine Biosynthesis|Folate Biosynthesis (Phoenix Copy)|Zinc regulated enzymes|Pterin metabolism 3 in an organism or community that the file does not name
Subsystem of AAA028E20Balanced (celawson87/reverseEcology), a genome-scale metabolic model of an organism or community that the file does not name. It holds 5 reactions and 1 gene.

reaction | equation | compartment | EC | gene rule | PMID
rxn00302: GTP 7,8-8,9-dihydrolase | H2O + GTP → Formamidopyrimidine nucleoside triphosphate | cytoplasm | 3.5.4.16 | AAA028E20_AnnotatedGenome.CDS.1431 | -
rxn03419: Formamidopyrimidine nucleoside triphosphate 7,8-8,9-dihydrolase | H2O + Formamidopyrimidine nucleoside triphosphate ⇌ H+ + 2,5-Diaminopyrimidine nucleoside triphosphate + Formate | cytoplasm | 3.5.4.16 | AAA028E20_AnnotatedGenome.CDS.1431 | -
rxn03421: GTP 7,8-8,9-dihydrolase | 2,5-Diaminopyrimidine nucleoside triphosphate ⇌ 2,5-Diamino-6-(5'-triphosphoryl-3',4'-trihydroxy-2'-oxopentyl)- amino-4-oxopyrimidine | cytoplasm | 3.5.4.16, 6.-.-.- | AAA028E20_AnnotatedGenome.CDS.1431 | -
rxn00299: GTP 7,8-8,9-dihydrolase | H2O + GTP → H+ + Formate + 7,8-Dihydroneopterin 3'-triphosphate | cytoplasm | 3.5.4.16 | AAA028E20_AnnotatedGenome.CDS.1431 | -
rxn03174: 2-Amino-4-hydroxy-6-(erythro-1,2,3-trihydroxypropyl) | H2O + 7,8-Dihydroneopterin 3'-triphosphate → 2,5-Diamino-6-(5'-triphosphoryl-3',4'-trihydroxy-2'-oxopentyl)- amino-4-oxopyrimidine | cytoplasm | 3.5.4.16 | AAA028E20_AnnotatedGenome.CDS.1431 | -